Pathway: Carbon fixation in photosynthetic organisms - Rhodococcus opacus B4
KEGG pathway rop00710
Organism: Rhodococcus opacus B4 (Prokaryotes > Bacteria > Actinomycetota > Rhodococcus)
Derived from the reference map by orthology, which does not show that the pathway is active here.
Class: Metabolism > Energy metabolism

## CAM (Crassulacean acid metabolism), dark (module M00168, complete in this genome)
Step 1: Phosphoenolpyruvate + CO2 => Oxaloacetate. Orthophosphate + Oxaloacetate <=> H2O + Phosphoenolpyruvate + CO2 (R00345, EC 4.1.1.31). Catalysed by phosphoenolpyruvate carboxylase: ppc (ROP_69620).
Step 2: Oxaloacetate => (S)-Malate. (S)-Malate + NAD+ <=> Oxaloacetate + NADH + H+ (R00342, EC 1.1.1.37). Catalysed by malate dehydrogenase: mdh (ROP_63030).

## Reductive pentose phosphate cycle (Calvin cycle) (module M00165, partly present)
Step 1: CO2 + D-Ribulose 1,5-bisphosphate => 3-Phospho-D-glycerate. Reaction R00024. No gene is listed for this step.
Step 2: 3-Phospho-D-glycerate => 3-Phospho-D-glyceroyl phosphate. ATP + 3-Phospho-D-glycerate <=> ADP + 3-Phospho-D-glyceroyl phosphate (R01512, EC 2.7.2.3). Catalysed by phosphoglycerate kinase: pgk (ROP_69590).
Step 3: 3-Phospho-D-glyceroyl phosphate => D-Glyceraldehyde 3-phosphate. D-Glyceraldehyde 3-phosphate + Orthophosphate + NAD+ <=> 3-Phospho-D-glyceroyl phosphate + NADH + H+ (R01061, EC 1.2.1.12). Catalysed by glyceraldehyde 3-phosphate dehydrogenase (phosphorylating): ROP_02730, gap (ROP_69580).
Step 4: D-Glyceraldehyde 3-phosphate <=> Glycerone phosphate (R01015, EC 5.3.1.1). Catalysed by triosephosphate isomerase (TIM): tpiA (ROP_69600).
Step 5: D-Glyceraldehyde 3-phosphate + Glycerone phosphate => D-Fructose 1,6-bisphosphate. D-Fructose 1,6-bisphosphate <=> Glycerone phosphate + D-Glyceraldehyde 3-phosphate (R01068, EC 4.1.2.13). Catalysed by fructose-bisphosphate aldolase, class II: fbaA (ROP_56110), ROP_29620.
Step 6: D-Fructose 1,6-bisphosphate => D-Fructose 6-phosphate. D-Fructose 1,6-bisphosphate + H2O <=> D-Fructose 6-phosphate + Orthophosphate (R00762, EC 3.1.3.11). Catalysed by fructose-1,6-bisphosphatase II: fbp (ROP_59270).
Step 7: D-Fructose 6-phosphate + D-Glyceraldehyde 3-phosphate <=> D-Erythrose 4-phosphate + D-Xylulose 5-phosphate (R01067, EC 2.2.1.1). Catalysed by transketolase: tkt (ROP_69670), ROP_37130, ROP_37140.
Step 8: D-Erythrose 4-phosphate + Glycerone phosphate => Sedoheptulose 1,7-bisphosphate. Sedoheptulose 1,7-bisphosphate <=> Glycerone phosphate + D-Erythrose 4-phosphate (R01829, EC 4.1.2.13). Catalysed by fructose-bisphosphate aldolase, class II: fbaA, ROP_29620.
Step 9: From the product of step 7: D-Erythrose 4-phosphate + D-Fructose 6-phosphate => Sedoheptulose 7-phosphate + D-Glyceraldehyde 3-phosphate. Sedoheptulose 7-phosphate + D-Glyceraldehyde 3-phosphate <=> D-Erythrose 4-phosphate + D-Fructose 6-phosphate (R08575, EC 2.2.1.2). Catalysed by transaldolase: tal (ROP_00750), tal (ROP_69660).
Step 10: From the product of step 8: Sedoheptulose 1,7-bisphosphate => Sedoheptulose 7-phosphate. Reaction R01845. No gene is listed for this step.
Step 11: Sedoheptulose 7-phosphate + D-Glyceraldehyde 3-phosphate <=> D-Ribose 5-phosphate + D-Xylulose 5-phosphate (R01641, EC 2.2.1.1). Catalysed by transketolase: tkt, ROP_37130, ROP_37140.
Step 12: D-Ribose 5-phosphate <=> D-Ribulose 5-phosphate (R01056, EC 5.3.1.6). Catalysed by ribose 5-phosphate isomerase A: rpiA (ROP_04970); ribose 5-phosphate isomerase B: rpiB (ROP_10920).
Step 13: From the product of step 11: D-Xylulose 5-phosphate => D-Ribulose 5-phosphate. D-Ribulose 5-phosphate <=> D-Xylulose 5-phosphate (R01529, EC 5.1.3.1). Catalysed by ribulose-phosphate 3-epimerase: rpe (ROP_69480).
Step 14: D-Ribulose 5-phosphate => D-Ribulose 1,5-bisphosphate. Reaction R01523. No gene is listed for this step.

## Further reactions
* Pyruvate => Phosphoenolpyruvate. ATP + Pyruvate + Orthophosphate <=> AMP + Phosphoenolpyruvate + Diphosphate (R00206, EC 2.7.9.1). Catalysed by pyruvate, orthophosphate dikinase: ROP_24520, ROP_29720, ROP_pROB02-01200.

## Modules complete in this genome
* CAM (Crassulacean acid metabolism), dark (M00168)
